One subsystem of Path2Models BMID000000141429, a genome-scale metabolic model of Lactobacillus reuteri (strain DSM 20016): 1 reaction and 1 gene.
The model assigns no subsystems; reactions are grouped by the KEGG pathway of their KEGG reaction, so a group may be only a fragment of its pathway. Arrows are two-way because the pipeline did not curate directions.

reaction | equation | compartment | EC | gene rule | PMID
3-beta-hydroxysteroid dehydrogenase | H(+) + NADH(2-) + campest-4-en-3-one ⇌ campest-4-en-3beta-ol + NAD(+) | intracellular | 1.1.1.-, 1.1.1.145 | MetaCyc_GC7Y_186_MONOMER | -

Subsystem: Brassinosteroid biosynthesis